Organism: Mus musculus
Category: Metabolic
Propagated by homology from PW020739

Description
A triglyceride (TG, triacylglycerol, TAG, or triacylglyceride) is an ester derived from glycerol and three fatty acids. Triglycerides are the main constituents of body fat in humans and other animals, as well as vegetable fat. They are also present in the blood to enable the bidirectional transference of adipose fat and blood glucose from the liver, and are a major component of human skin oils. (Wikipedia) De novo biosynthesis of triglycerides is also known as the phosphatidic acid pathway, and it is mainly associated with the liver and adipose tissue. All membrane-localized enzymes are coloured dark green in the image. First, dihydroxyacetone phosphate (or glycerone phosphate) from glycolysis is used by the cytosolic enzyme glycerol-3-phosphate dehydrogenase [NAD(+)] to synthesize sn-glycerol 3-phosphate. Second, the mitochondrial outer membrane enzyme glycerol-3-phosphate acyltransferase esterifies an acyl-group to the sn-1 position of sn-glycerol 3-phosphate to form 1-acyl-sn-glycerol 3-phosphate (lysophosphatidic acid or LPA). The next three steps are localized to the endoplasmic reticulum membrane. The enzyme 1-acyl-sn-glycerol-3-phosphate acyltransferase converts LPA into phosphatidic acid (1,2-diacyl-sn-glycerol 3-phosphate) by esterifying an acyl-group to the sn-2 position of the glycerol backbone. Next, magnesium-dependent phosphatidate phosphatase catalyzes the conversion of phosphatidic acid into diacylglycerol. Last, the enzyme diacylglycerol O-acyltransferase synthesizes triacylglycerol from diacylglycerol and a fatty acyl-CoA.

Reactions among these elements
1. Dihydroxyacetone phosphate + NADH => Glycerol 3-phosphate + NAD; catalysed by Glycerol-3-phosphate dehydrogenase [NAD(+)], cytoplasmic (Gpd1)
2. Docosanoyl-CoA + Glycerol 3-phosphate => Coenzyme A + LysoPA(22:0/0:0); catalysed by Glycerol-3-phosphate acyltransferase (Gpam)
3. LysoPA(22:0/0:0) + Arachidonyl-CoA => Coenzyme A + PA(22:0/20:4(5Z,8Z,11Z,14Z)); catalysed by 1-Acyl-sn-glycerol-3-phosphate acyltransferase
4. PA(22:0/20:4(5Z,8Z,11Z,14Z)) + Water => DG(22:0/20:4(5Z,8Z,11Z,14Z)/0:0) + Phosphate; catalysed by Phosphatidate phosphatase
5. DG(22:0/20:4(5Z,8Z,11Z,14Z)/0:0) + Arachidonyl-CoA => TG(22:0/20:4(5Z,8Z,11Z,14Z)/20:4(5Z,8Z,11Z,14Z)) + Coenzyme A; catalysed by Diacylglycerol O-acyltransferase

Proteins
Glycerol-3-phosphate dehydrogenase [NAD(+)], cytoplasmic (Gpd1, P13707)

Metabolites
Arachidonyl-CoA; Coenzyme A; DG(22:0/20:4(5Z,8Z,11Z,14Z)/0:0); Dihydroxyacetone phosphate; Docosanoyl-CoA; Glycerol 3-phosphate; Hydrogen Ion; LysoPA(22:0/0:0); NAD; NADH; PA(22:0/20:4(5Z,8Z,11Z,14Z)); Phosphate; TG(22:0/20:4(5Z,8Z,11Z,14Z)/20:4(5Z,8Z,11Z,14Z)); Water

Pathway: De Novo Triacylglycerol Biosynthesis TG(22:0/20:4(5Z,8Z,11Z,14Z)/20:4(5Z,8Z,11Z,14Z)) (PW135914)